One subsystem of Generated by homology with MetaCyc database (JunGeng/Microbiota-D3), a genome-scale metabolic model of Parabacteroides merdae ATCC 43184: 11 reactions and 13 genes.

reaction | equation | compartment | EC | gene rule | PMID
glucokinase;alpha-D-glucopyranose 6-kinase;ATP:D-glucose 6-phosphotransferase;hexokinase | ATP + D-Glucose -> ADP + D-glucose-6-phosphate + H+ | system | 2.7.1.1, 2.7.1.2 | DY317_RS09945 [WP_005633698.1] | -
phosphohexose isomerase;phosphoglucose isomerase;glucose-6-phosphate isomerase;Glucose-6-phosphate isomerase;glucose 6-phosphate isomerase | D-glucose-6-phosphate <-> beta-D-fructofuranose 6-phosphate | system | 5.3.1.9 | DY317_RS03540 [WP_005640182.1] | -
glyceraldehyde-3-phosphate dehydrogenase;NAD-dependent glyceraldehyde-3-phosphate dehydrogenase;NAD+-dependent glyceraldehyde-3-phosphate dehydrogenase;glyceraldehyde 3-phosphate dehydrogenase | D-glyceraldehyde 3-phosphate + NAD+ + phosphate <-> 3-phospho-D-glyceroyl-phosphate + NADH + H+ | system | 1.2.1.12 | gap [WP_005641086.1] | -
phosphoglycerate kinase;3-phosphoglycerate kinase | ATP + 3-phospho-D-glycerate <-> ADP + 3-phospho-D-glyceroyl-phosphate | system | 2.7.2.3 | DY317_RS02545 [WP_005642635.1] | -
acetate kinase | acetate + ATP <-> acetyl phosphate + ADP | system | 2.7.2.1 | DY317_RS11370 [WP_005634493.1] or purT [WP_005650442.1] | -
2,3-bisphosphoglycerate-independent phosphoglycerate mutase;2,3-bisphosphoglycerate-dependent phosphoglycerate mutase;cofactor-independent phosphoglycerate mutase | 2-phospho-D-glycerate <-> 3-phospho-D-glycerate | system | 5.4.2.12 | gpmI [WP_005634279.1] or DY317_RS03850 [WP_005640046.1] | -
enolase;phosphoglycerate enolase;phosphopyruvate hydratase | 2-phospho-D-glycerate <-> phosphoenolpyruvate + H2O | system | 4.2.1.11 | eno [WP_005634808.1] | -
pyruvate kinase | ADP + phosphoenolpyruvate + H+ -> ATP + pyruvate | system | 2.7.1.40 | pyk [WP_005644598.1] | -
transketolase;sedoheptulose-7-phosphate:D-glyceraldehyde-3-phosphate glycoaldehyde transferase | Sedoheptulose7-phosphate + D-glyceraldehyde 3-phosphate <-> ribose-5-phosphate + D-xylulose 5-phosphate | system | 2.2.1.1 | DY317_RS02785 [WP_005638953.1] | -
ribose-5-phosphate isomerase;ribose-5-phosphate isomerase A;ribose 5-phosphate isomerase | ribose-5-phosphate <-> D-ribulose 5-phosphate | system | 5.3.1.6 | rpiB [WP_005638951.1] | -
ribulose-phosphate 3-epimerase;ribulose phosphate 3-epimerase;pentose-5-phosphate 3-epimerase | D-ribulose 5-phosphate <-> D-xylulose 5-phosphate | system | 5.1.3.1 | rpe [WP_005638832.1] | -

Genes: DY317_RS09945, gap, DY317_RS11370, purT, gpmI, DY317_RS03850, eno, DY317_RS02785, rpe, rpiB, DY317_RS02545, DY317_RS03540, pyk

Subsystem: Bifidobacterium shunt